Carbohydrates and related molecules in an organism or community that the file does not name
Subsystem of 1124_or_mb1_mdr_rdr_dp_mb2_lib_bz_fix (JorgeAEP/JorgeEspejel_MasterThesis), a genome-scale metabolic model of an organism or community that the file does not name. It holds 5 reactions and 5 genes.
The model file names no subsystems; reactions are grouped by the subsystem or pathway that their identifiers have in BiGG, VMH, KEGG or MetaCyc, so a group may be only a fragment of its pathway.

1. Beta glucosidase  cellobiose, EC 3.2.1.21, 3.2.1.74
   Cellobiose + H2O => 2 D-Glucose  (extracellular space)
   Genes: NDLJNA_03514

2. FORAMD, EC 3.5.1.49
   Formamide + H2O => Formate + Ammonium  (cytosol)

3. Gluconokinase, EC 2.7.1.12
   ATP + D Gluconate <=> 6-Phospho-D-gluconate + ADP + H+  (cytosol)
   Genes: NDLJNA_04139

4. Alpha N arabinofuranosidase
   Alpha L Arabinan + 3 H2O => 3 L-Arabinose  (extracellular space)
   Genes: NDLJNA_02157

5. B phosphoglucomutase, EC 5.4.2.6
   Beta D glucose 6 phosphate <=> Beta D Glucose 1 phosphate  (cytosol)
   Genes: NDLJNA_01884 or NDLJNA_01933